One subsystem of AGORA2 Streptococcus pneumoniae GA04216, a genome-scale metabolic model of Streptococcus pneumoniae GA04216, version 2.01: 22 reactions and 15 genes.

- 2 ATP + L-glutamine + H2O + Bicarbonate → 2 ADP + Carbamoyl phosphate + L-glutamate + 2 H+ + phosphate in the cytosol. Carbamoyl-Phosphate Synthase (Glutamine-Hydrolysing) (EC 6.3.5.5), encoded by 1069624.3.1192_1.peg or 1069624.3.1193_4.peg. Rhea 18636; KEGG R00575; MetaNetX MNXR96485.
- L-aspartate + Carbamoyl phosphate → N-Carbamoyl-L-aspartate + H+ + phosphate in the cytosol. aspartate carbamoyltransferase (EC 2.1.3.2), encoded by 1069624.3.1194_5.peg. Rhea 20016; KEGG R01397; MetaNetX MNXR96080.
- (S)-dihydroorotate + H2O ⇌ N-Carbamoyl-L-aspartate + H+ in the cytosol. Dihydroorotase (EC 3.5.2.3), encoded by 1069624.3.1091_6.peg. Rhea 24299; KEGG R01993; MetaNetX MNXR97428.
- ATP + L-glutamine + H2O + UTP → ADP + CTP + L-glutamate + 2 H+ + phosphate in the cytosol. CTP Synthase (Glutamine) (EC 6.3.4.2), encoded by 1069624.3.469_19.peg. Rhea 26429; KEGG R00573; MetaNetX MNXR96945.
- (S)-dihydroorotate + Fumarate → Orotate + Succinate in the cytosol. Fumarate dependent DHORD (EC 1.3.98.1), encoded by 1069624.3.712_9.peg.
- Orotate + 5-Phospho-alpha-D-ribose 1-diphosphate → Orotidine 5-phosphate + Diphosphate in the cytosol. Orotidine-5-phosphate pyrophosphate phosphoribosyltransferase (EC 2.4.2.10), encoded by 1069624.3.652_13.peg. MetaNetX MNXR69599.
- H+ + Orotidine 5-phosphate → CO2 + UMP in the cytosol. Orotidine-5-Phosphate Decarboxylase (EC 4.1.1.23), encoded by 1069624.3.651_14.peg. Rhea 11599; KEGG R00965; MetaNetX MNXR102190.
- ATP + Uridine → ADP + H+ + UMP in the cytosol. Uridine Kinase (ATP:Uridine) (EC 2.7.1.213, 2.7.1.48), encoded by CN21_RS08500. KEGG R00964; MetaNetX MNXR105162.
- Cytidine + dCTP → CMP + dCDP + H+ in the cytosol. cytidine kinase (dCTP:Cytidine) (EC 2.7.1.48), encoded by CN21_RS08500. MetaNetX MNXR73903.
- Cytidine + dUTP → CMP + dUDP + H+ in the cytosol. cytidine kinase (dUTP:Cytidine) (EC 2.7.1.48), encoded by CN21_RS08500. MetaNetX MNXR73904.
- Cytidine + dATP → CMP + dADP + H+ in the cytosol. cytidine kinase (dATP:Cytidine) (EC 2.7.1.48), encoded by CN21_RS08500. MetaNetX MNXR59265.
- Cytidine + dGTP → CMP + dGDP + H+ in the cytosol. cytidine kinase (dGTP:Cytidine) (EC 2.7.1.48), encoded by CN21_RS08500. MetaNetX MNXR73843.
- Cytidine + dTTP → CMP + dTDP + H+ in the cytosol. cytidine kinase (dTTP:Cytidine) (EC 2.7.1.48), encoded by CN21_RS08500. MetaNetX MNXR73844.
- GTP + Uridine → GDP + H+ + UMP in the cytosol. uridine kinase (GTP:Uridine) (EC 2.7.1.48), encoded by CN21_RS08500. KEGG R00968; MetaNetX MNXR105163.
- ITP(3-) + Uridine → H+ + IDP(3-) + UMP in the cytosol. uridine kinase (ITP:Uridine) (EC 2.7.1.48), encoded by CN21_RS08500. KEGG R00970; MetaNetX MNXR105164.
- Uridine + UTP → H+ + UDP + UMP in the cytosol. uridine kinase (UTP:Uridine) (EC 2.7.1.48), encoded by CN21_RS08500. MetaNetX MNXR73712.
- dCTP + Uridine → dCDP + H+ + UMP in the cytosol. uridine kinase (dCTP:Uridine) (EC 2.7.1.48), encoded by CN21_RS08500. MetaNetX MNXR73895.
- dUTP + Uridine → dUDP + H+ + UMP in the cytosol. uridine kinase (dUTP:Uridine) (EC 2.7.1.48), encoded by CN21_RS08500. MetaNetX MNXR73896.
- dATP + Uridine → dADP + H+ + UMP in the cytosol. uridine kinase (dATP:Uridine) (EC 2.7.1.48), encoded by CN21_RS08500. MetaNetX MNXR59266.
- dGTP + Uridine → dGDP + H+ + UMP in the cytosol. uridine kinase (dGTP:Uridine) (EC 2.7.1.48), encoded by CN21_RS08500. MetaNetX MNXR73814.
- dTTP + Uridine → dTDP + H+ + UMP in the cytosol. uridine kinase (dTTP:Uridine) (EC 2.7.1.48), encoded by CN21_RS08500. MetaNetX MNXR73845.
- alpha-D-Ribose 5-phosphate + uracil ⇌ H2O + Pseudouridine 5-phosphate in the cytosol. yUMP synthetase (EC 4.2.1.70), encoded by (CN21_RS10295 and CN21_RS08510) or (unknown gene and CN21_RS11575 and (CN21_RS06145 or CN21_RS04475) and unknown gene and CN21_RS07315 and unknown gene). MetaNetX MNXR70083.

Subsystem: Pyrimidine synthesis